One subsystem of Lactobacillus rhamnosus strain 699_LRHA (Tjmoutinho/Lactobacillus), a genome-scale metabolic model of Lacticaseibacillus rhamnosus: 3 reactions and 3 genes.
The model file names no subsystems; reactions are grouped by the subsystem or pathway that their identifiers have in BiGG, VMH, KEGG or MetaCyc, so a group may be only a fragment of its pathway.

1. glutamate racemase, EC 5.1.1.3
   L-Glutamate ⇌ D-Glutamate  (cytosol)
   Genes: 47715__SBML_DOTmSBML_DOT__peg_._2763 or 47715__SBML_DOTmSBML_DOT__peg_._814

2. UDP-N-acetylmuramoyl-L-alanine:D-glutamate ligase(ADP-forming), EC 6.3.2.9
   ATP + D-Glutamate + UDP-N-acetylmuramoyl-L-alanine → ADP + Phosphate + H+ + UDP-N-acetylmuramoyl-L-alanyl-D-glutamate  (cytosol)
   Genes: 47715__SBML_DOTmSBML_DOT__peg_._1696

3. UDP-N-acetylmuramate:L-alanine ligase (ADP-forming), EC 6.3.2.8
   ATP + L-Alanine + UDP-MurNAc → ADP + Phosphate + H+ + UDP-N-acetylmuramoyl-L-alanine  (cytosol)

Genes: 47715__SBML_DOTmSBML_DOT__peg_._1696, 47715__SBML_DOTmSBML_DOT__peg_._2763, 47715__SBML_DOTmSBML_DOT__peg_._814

Subsystem: D-Glutamine and D-glutamate metabolism